Valine  Leucine  and Isoleucine Metabolism in Escherichia coli str. K-12 substr. MG1655
Subsystem of OptFlux repository model iAF1260, a genome-scale metabolic model of Escherichia coli str. K-12 substr. MG1655. It holds 15 reactions and 16 genes.

1. acetolactate synthase, EC 4.1.3.18
   H + 2 Pyruvate -> S 2 Acetolactate + CO2  (cytosol)
   Genes: (ilvI and ilvH) or (ilvN and ilvB)

2. ketol acid reductoisomerase 2 3 dihydroxy 3 methylbutanoate, EC 1.1.1.86
   R 2 3 Dihydroxy 3 methylbutanoate + Nicotinamide adenine dinucleotide phosphate <-> S 2 Acetolactate + H + Nicotinamide adenine dinucleotide phosphate reduced  (cytosol)
   Genes: ilvC

3. dihydroxy acid dehydratase 2 3 dihydroxy 3 methylbutanoate, EC 4.2.1.9
   R 2 3 Dihydroxy 3 methylbutanoate -> 3 Methyl 2 oxobutanoate + H2O  (cytosol)
   Genes: ilvD

4. 2 isopropylmalate synthase, EC 4.1.3.12
   3 Methyl 2 oxobutanoate + Acetyl CoA + H2O -> 3 Carboxy 3 hydroxy 4 methylpentanoate + Coenzyme A + H  (cytosol)
   Genes: leuA

5. 2 isopropylmalate hydratase, EC 4.2.1.33
   2 Isopropylmaleate + H2O <-> 3 Carboxy 3 hydroxy 4 methylpentanoate  (cytosol)
   Genes: leuD and leuC

6. valine transaminase, EC 2.6.1.42
   2 Oxoglutarate + L Valine <-> 3 Methyl 2 oxobutanoate + L Glutamate  (cytosol)
   Genes: ilvE

7. isoleucine transaminase, EC 2.6.1.42
   2 Oxoglutarate + L Isoleucine <-> S 3 Methyl 2 oxopentanoate + L Glutamate  (cytosol)
   Genes: ilvE

8. leucine transaminase irreversible, EC 2.6.1.42
   4 Methyl 2 oxopentanoate + L Glutamate -> 2 Oxoglutarate + L Leucine  (cytosol)
   Genes: ilvE or tyrB

9. 3 isopropylmalate dehydrogenase, EC 1.1.1.85
   3 Carboxy 2 hydroxy 4 methylpentanoate + Nicotinamide adenine dinucleotide -> 3 Carboxy 4 methyl 2 oxopentanoate + H + Nicotinamide adenine dinucleotide reduced  (cytosol)
   Genes: leuB

10. 2 Oxo 4 methyl 3 carboxypentanoate decarboxylation, EC 1.1.1.85
   3 Carboxy 4 methyl 2 oxopentanoate + H -> 4 Methyl 2 oxopentanoate + CO2  (cytosol)
   Genes: leuB

11. 3 isopropylmalate dehydratase, EC 4.2.1.33
   3 Carboxy 2 hydroxy 4 methylpentanoate <-> 2 Isopropylmaleate + H2O  (cytosol)
   Genes: leuD and leuC

12. L threonine deaminase, EC 4.3.1.19
   L Threonine -> 2 Oxobutanoate + Ammonium  (cytosol)
   Genes: tdcB or sdaA or sdaB or ilvA

13. 2 aceto 2 hydroxybutanoate synthase, EC 2.2.1.6
   2 Oxobutanoate + H + Pyruvate -> S 2 Aceto 2 hydroxybutanoate + CO2  (cytosol)
   Genes: (ilvN and ilvB) or (ilvI and ilvH)

14. ketol acid reductoisomerase 2 Acetolactate, EC 1.1.1.86
   S 2 Aceto 2 hydroxybutanoate + H + Nicotinamide adenine dinucleotide phosphate reduced <-> R 2 3 Dihydroxy 3 methylpentanoate + Nicotinamide adenine dinucleotide phosphate  (cytosol)
   Genes: ilvC

15. Dihydroxy acid dehydratase 2 3 dihydroxy 3 methylpentanoate, EC 4.2.1.9
   R 2 3 Dihydroxy 3 methylpentanoate -> S 3 Methyl 2 oxopentanoate + H2O  (cytosol)
   Genes: ilvD

Genes: ilvN, ilvB, ilvI, ilvH, ilvD, ilvE, leuB, leuD, leuC, leuA, ilvC, tyrB, tdcB, sdaA, sdaB, ilvA